One subsystem of ecModel (SysBioChalmers/EnzymeConstrained_humanModels), a genome-scale metabolic model of Homo sapiens: 219 reactions and 194 genes (part 2 of 2).
The model file names no subsystems; reactions are grouped by the subsystem or pathway that their identifiers have in BiGG, VMH, KEGG or MetaCyc, so a group may be only a fragment of its pathway.

117. (arm)
   18,20-dioxo-20-CoA-LTB4 + CoA → pmet_HMR_1260  (peroxisome)
   Genes: ACAA1 or MYO5B

118. (arm)
   18-CoA-18-oxo-dinor-LTB4 + H2O → pmet_HMR_1261  (mitochondria)
   Genes: ACOT7 or ACOT2 or BAAT or ACOT4 or ACOT1 or ACOT6

119. (arm)
   18-CoA-18-oxo-dinor-LTB4 + H2O → pmet_HMR_1262  (peroxisome)
   Genes: ACOT7 or ACOT2 or BAAT or ACOT4 or ACOT1 or ACOT6

120. (arm)
   10,11-dihydro-LTB4-CoA + AMP + PPi → pmet_HMR_1263  (cytosol)
   Genes: ACSL4 or ACSBG1 or ACSL3 or ACSBG2 or SLC27A2 or ACSL1 or ACSL6 or ACSL5

121. (arm)
   10,11-dihydro-LTB4-CoA + AMP + PPi → pmet_HMR_1264  (mitochondria)
   Genes: ACSL4 or ACSBG1 or ACSL3 or ACSBG2 or SLC27A2 or ACSL1 or ACSL6 or ACSL5

122. (arm)
   10,11-dihydro-LTB4-CoA + AMP + PPi → pmet_HMR_1265  (endoplasmic reticulum)
   Genes: ACSL4 or ACSBG1 or ACSL3 or ACSBG2 or SLC27A2 or ACSL1 or ACSL6 or ACSL5

123. (arm)
   10,11-dihydro-LTB4-CoA + AMP + PPi → pmet_HMR_1266  (peroxisome)
   Genes: ACSL4 or ACSBG1 or ACSL3 or ACSBG2 or SLC27A2 or ACSL1 or ACSL6 or ACSL5

124. (arm)
   10,11-dihydro-LTB4-CoA + O2 → pmet_HMR_1270  (mitochondria)
   Genes: ACOX3 or ACOX1

125. (arm)
   10,11-dihydro-LTB4-CoA + O2 → pmet_HMR_1271  (peroxisome)
   Genes: ACOX3 or ACOX1

126. (arm)
   5(S),12(R)-dihydroxy-eicosa-2,8-trans-6,14-cis-tetraenoyl-CoA + H2O → pmet_HMR_1272  (mitochondria)
   Genes: HADHA or ECHS1

127. (No1)
   5(S),12(R)-dihydroxy-eicosa-2,8-trans-6,14-cis-tetraenoyl-CoA [peroxisome] + H2O [peroxisome] + 1.52877e-07 prot_Q08426 [extracellular] → 3(S),5(S),12(R)-trihydroxy-eicosa-8-trans-6,14-cis-trienoyl-CoA [peroxisome]
   Genes: EHHADH

128. (arm)
   3(S),5(S),12(R)-trihydroxy-eicosa-8-trans-6,14-cis-trienoyl-CoA + NAD+ → pmet_HMR_1275  (peroxisome)
   Genes: EHHADH or HSD17B4

129. (arm)
   3(S),5(S),12(R)-trihydroxy-eicosa-8-trans-6,14-cis-trienoyl-CoA + NAD+ → pmet_HMR_1274  (mitochondria)
   Genes: HSD17B10 or HADHA or HADH

130. (arm)
   3-oxo-5(S),12(R)-dihydroxy-eicosa-8-trans-6,14-cis-trienoyl-CoA + CoA → pmet_HMR_1276  (mitochondria)
   Genes: HADHA or HADHB or ACAA2

131. (arm)
   3-oxo-5(S),12(R)-dihydroxy-eicosa-8-trans-6,14-cis-trienoyl-CoA + CoA → pmet_HMR_1277  (peroxisome)
   Genes: ACAA1 or MYO5B

132. (arm)
   3(S),10(R)-OH-octadeca-6-trans-4,12-cis-trienoyl-CoA + H2O → pmet_HMR_1278  (mitochondria)
   Genes: ACOT7 or ACOT2 or BAAT or ACOT4 or ACOT1 or ACOT6

133. (arm)
   3(S),10(R)-OH-octadeca-6-trans-4,12-cis-trienoyl-CoA + H2O → pmet_HMR_1279  (peroxisome)
   Genes: ACOT7 or ACOT2 or BAAT or ACOT4 or ACOT1 or ACOT6

134. (arm)
   10,11-dihydro-12-epi-LTB4 + NADP+ → pmet_HMR_1280  (cytosol)
   Genes: DHRS4 or CBR1 or CBR3

135. (arm)
   10,11-dihydro-12-epi-LTB4 + NADP+ → pmet_HMR_1281  (mitochondria)
   Genes: DHRS4 or CBR1 or CBR3

136. (arm)
   10,11-dihydro-12-epi-LTB4 + NADP+ → pmet_HMR_1282  (peroxisome)
   Genes: DHRS4 or CBR1 or CBR3

137. (arm)
   20-oxo-LTE4 + H2O + NAD+ → pmet_HMR_1289  (peroxisome)
   Genes: ALDH3A2 or ALDH2 or ALDH1B1 or ALDH9A1 or ALDH7A1

138. (arm)
   20-COOH-LTE4-CoA + AMP + PPi → pmet_HMR_1290  (peroxisome)
   Genes: ACSL4 or ACSBG1 or ACSL3 or ACSBG2 or SLC27A2 or ACSL1 or ACSL6 or ACSL5

139. (arm)
   20-COOH-LTE4-CoA + O2 → pmet_HMR_1291  (peroxisome)
   Genes: ACOX3 or ACOX1

140. (No1)
   (18E)-20-oxo-20-CoA-LTE4 [peroxisome] + H2O [peroxisome] + 1.52877e-07 prot_Q08426 [extracellular] → 18(R)-hydroxy-20-oxo-20-CoA-LTE4 [peroxisome]
   Genes: EHHADH

141. (arm)
   18(R)-hydroxy-20-oxo-20-CoA-LTE4 + NAD+ → pmet_HMR_1293  (peroxisome)
   Genes: EHHADH or HSD17B4

142. (arm)
   20-COOH-18-oxo-LTE4-CoA + CoA → pmet_HMR_1294  (peroxisome)
   Genes: ACAA1 or MYO5B

143. (arm)
   18-COOH-LTE4 + CoA → pmet_HMR_1295  (peroxisome)
   Genes: ACOT7 or ACOT2 or BAAT or ACOT4 or ACOT1 or ACOT6

144. (arm)
   O2 + omega-COOH-dinor-LTE4-CoA → pmet_HMR_1296  (peroxisome)
   Genes: ACOX3 or ACOX1

145. (arm)
   18-COOH-(15E)-dinor-LTE4-CoA + NADP+ → pmet_HMR_1297  (peroxisome)
   Genes: DECR1 or DECR2

146. (arm)
   16e-18-oxo-18-CoA-dinor-LTE4 → pmet_HMR_1298  (peroxisome)
   Genes: EHHADH or ECI1 or ECI2

147. (No1)
   16e-18-oxo-18-CoA-dinor-LTE4 [peroxisome] + H2O [peroxisome] + 1.52877e-07 prot_Q08426 [extracellular] → 16(S)-hydroxy-18-oxo-18-CoA-LTE4 [peroxisome]
   Genes: EHHADH

148. (arm)
   16(S)-hydroxy-18-oxo-18-CoA-LTE4 + NAD+ → pmet_HMR_1300  (peroxisome)
   Genes: EHHADH or HSD17B4

149. (arm)
   16e-18-oxo-18-CoA-dinor-LTE4 + CoA → pmet_HMR_1301  (peroxisome)
   Genes: ACAA1 or MYO5B

150. (arm)
   5 H+ + O2 + omega-COOH-tetranor-LTE3-CoA → pmet_HMR_1303  (peroxisome)
   Genes: ACOX3 or ACOX1

151. (arm)
   (13E)-tetranor-16-oxo-16-CoA-LTE4 + H2O → pmet_HMR_1304  (peroxisome)
   Genes: ACOT7 or ACOT2 or BAAT or ACOT4 or ACOT1 or ACOT6

152. (reversible) (arm)
   acetyl-CoA + leukotriene E4 → pmet_HMR_1088_REV  (cytosol)
   Genes: ZDHHC6 or HHAT or LPCAT2 or NAT14 or SH3GLB1 or ZDHHC8 or PNPLA3 or NAA10 or PORCN or ZDHHC15 or PLA2G15 or ZDHHC2 or YKT6 or NAT9 or NAA40 or LPCAT3 or NAA50 or NAA60 or LPGAT1 or MBOAT7 or PLAAT2 or NAT10 or ZDHHC4 or ESCO1 or MBOAT2 or NAT8 or LIPT1 or LPCAT1 or ZDHHC7 or ZDHHC5 or ZDHHC1 or ZDHHC12 or ZDHHC3 or ZDHHC19 or NAT16 or ZDHHC16 or ESCO2 or MBOAT1 or LCLAT1 or NAA20 or ZDHHC24 or ZDHHC14 or ZDHHC21 or LPCAT4 or ZDHHC13 or ZDHHC22 or MBOAT4 or ZDHHC20 or ZDHHC23 or ZDHHC17 or ZDHHC9 or ZDHHC11 or GLYATL3 or ZDHHC18 or ZDHHC11B or NAA80

153. (reversible) (arm)
   acetyl-CoA + leukotriene E4 → pmet_HMR_1091_REV  (nucleus)
   Genes: ZDHHC6 or HHAT or LPCAT2 or NAT14 or SH3GLB1 or ZDHHC8 or PNPLA3 or NAA10 or PORCN or ZDHHC15 or PLA2G15 or ZDHHC2 or YKT6 or NAT9 or NAA40 or LPCAT3 or NAA50 or NAA60 or LPGAT1 or MBOAT7 or PLAAT2 or NAT10 or ZDHHC4 or ESCO1 or MBOAT2 or NAT8 or LIPT1 or LPCAT1 or ZDHHC7 or ZDHHC5 or ZDHHC1 or ZDHHC12 or ZDHHC3 or ZDHHC19 or NAT16 or ZDHHC16 or ESCO2 or MBOAT1 or LCLAT1 or NAA20 or ZDHHC24 or ZDHHC14 or ZDHHC21 or LPCAT4 or ZDHHC13 or ZDHHC22 or MBOAT4 or ZDHHC20 or ZDHHC23 or ZDHHC17 or ZDHHC9 or ZDHHC11 or GLYATL3 or ZDHHC18 or ZDHHC11B or NAA80

154. (reversible) (arm)
   H+ + leukotriene A4 + NADPH + O2 → pmet_HMR_1093_REV  (cytosol)
   Genes: ALOX5 or ALOX12

155. (reversible) (arm)
   12-oxo-20-carboxy-LTB4 + H+ + NADPH → pmet_HMR_1116_REV  (cytosol)
   Genes: DHRS4 or CBR1 or CBR3

156. (reversible) (arm)
   12-oxo-20-carboxy-LTB4 + H+ + NADPH → pmet_HMR_1117_REV  (endoplasmic reticulum)
   Genes: DHRS4 or CBR1 or CBR3

157. (reversible) (arm)
   12-oxo-c-LTB3 → pmet_HMR_1119_REV  (cytosol)
   Genes: MGST1 or GSTO2 or GSTP1 or MGST2 or GSTT2 or GSTZ1 or GSTT2B or GSTM1 or GSTM5 or GSTM3 or MGST3 or PTGES or GSTO1 or HPGDS or GSTM4 or GSTA4 or GSTA3 or GSTA5 or GSTK1 or GSTM2 or GSTA1 or GSTA2

158. (reversible) (arm)
   12-oxo-c-LTB3 → pmet_HMR_1120_REV  (mitochondria)
   Genes: MGST1 or GSTO2 or GSTP1 or MGST2 or GSTT2 or GSTZ1 or GSTT2B or GSTM1 or GSTM5 or GSTM3 or MGST3 or PTGES or GSTO1 or HPGDS or GSTM4 or GSTA4 or GSTA3 or GSTA5 or GSTK1 or GSTM2 or GSTA1 or GSTA2

159. (reversible) (arm)
   12-oxo-c-LTB3 → pmet_HMR_1121_REV  (endoplasmic reticulum)
   Genes: MGST1 or GSTO2 or GSTP1 or MGST2 or GSTT2 or GSTZ1 or GSTT2B or GSTM1 or GSTM5 or GSTM3 or MGST3 or PTGES or GSTO1 or HPGDS or GSTM4 or GSTA4 or GSTA3 or GSTA5 or GSTK1 or GSTM2 or GSTA1 or GSTA2

160. (reversible) (arm)
   12-oxo-c-LTB3 → pmet_HMR_1122_REV  (peroxisome)
   Genes: MGST1 or GSTO2 or GSTP1 or MGST2 or GSTT2 or GSTZ1 or GSTT2B or GSTM1 or GSTM5 or GSTM3 or MGST3 or PTGES or GSTO1 or HPGDS or GSTM4 or GSTA4 or GSTA3 or GSTA5 or GSTK1 or GSTM2 or GSTA1 or GSTA2

161. (reversible) (arm)
   12-oxo-c-LTB3 + H+ + NADPH → pmet_HMR_1123_REV  (cytosol)
   Genes: DHRS4 or CBR1 or CBR3

162. (reversible) (arm)
   12-oxo-c-LTB3 + H+ + NADPH → pmet_HMR_1124_REV  (mitochondria)
   Genes: DHRS4 or CBR1 or CBR3

163. (reversible) (arm)
   12-oxo-c-LTB3 + H+ + NADPH → pmet_HMR_1125_REV  (peroxisome)
   Genes: DHRS4 or CBR1 or CBR3

164. (reversible) (arm)
   20-oxo-LTB4 + H+ + NADH → pmet_HMR_1129_REV  (cytosol)
   Genes: ADHFE1 or ADH6 or ADH1A or ADH7 or ADH1B or ADH5 or ADH1C

165. (reversible) (arm)
   20-oxo-LTB4 + H+ + NADH → pmet_HMR_1130_REV  (mitochondria)
   Genes: ADHFE1 or ADH6 or ADH1A or ADH7 or ADH1B or ADH5 or ADH1C

166. (reversible) (arm)
   20-oxo-LTB4 + H+ + NADH → pmet_HMR_1131_REV  (endoplasmic reticulum)
   Genes: ADHFE1 or ADH6 or ADH1A or ADH7 or ADH1B or ADH5 or ADH1C

167. (reversible) (arm)
   20-oxo-LTB4 + H2O + NAD+ → pmet_HMR_1132_REV  (cytosol)
   Genes: ALDH3A2 or ALDH2 or ALDH1B1 or ALDH9A1 or ALDH7A1

168. (reversible) (arm)
   20-oxo-LTB4 + H2O + NAD+ → pmet_HMR_1133_REV  (mitochondria)
   Genes: ALDH3A2 or ALDH2 or ALDH1B1 or ALDH9A1 or ALDH7A1

169. (reversible) (arm)
   20-oxo-LTB4 + H2O + NAD+ → pmet_HMR_1134_REV  (endoplasmic reticulum)
   Genes: ALDH3A2 or ALDH2 or ALDH1B1 or ALDH9A1 or ALDH7A1

170. (reversible) (arm)
   6-trans-LTB4 + NADP+ → pmet_HMR_1146_REV  (cytosol)
   Genes: DHRS4 or CBR1 or CBR3

171. (reversible) (arm)
   6-trans-LTB4 + NADP+ → pmet_HMR_1147_REV  (mitochondria)
   Genes: DHRS4 or CBR1 or CBR3

172. (reversible) (arm)
   6-trans-LTB4 + NADP+ → pmet_HMR_1148_REV  (peroxisome)
   Genes: DHRS4 or CBR1 or CBR3

173. (reversible) (arm)
   6,7-dihydro-5-oxo-LTB4 + NADP+ → pmet_HMR_1149_REV  (cytosol)
   Genes: CYP2D6 or CYP3A5 or CYP2C18 or CYP2E1 or CYP2J2 or CYP19A1 or CYP1B1 or CYP2C9 or CYP2C8 or CYP1A1 or CYP1A2 or CYP4B1 or CYP2U1 or CYP3A4 or CYP3A7 or CYP2S1 or CYP4F11 or CYP4Z1 or CYP4F12 or CYP4X1 or CYP4F8 or CYP2B6 or CYP2F1 or CYP2A13 or CYP2A7 or CYP2A6

174. (reversible) (arm)
   6,7-dihydro-5-oxo-LTB4 + NADP+ → pmet_HMR_1150_REV  (mitochondria)
   Genes: CYP2D6 or CYP3A5 or CYP2C18 or CYP2E1 or CYP2J2 or CYP19A1 or CYP1B1 or CYP2C9 or CYP2C8 or CYP1A1 or CYP1A2 or CYP4B1 or CYP2U1 or CYP3A4 or CYP3A7 or CYP2S1 or CYP4F11 or CYP4Z1 or CYP4F12 or CYP4X1 or CYP4F8 or CYP2B6 or CYP2F1 or CYP2A13 or CYP2A7 or CYP2A6

175. (reversible) (arm)
   6,7-dihydro-5-oxo-LTB4 + NADP+ → pmet_HMR_1151_REV  (endoplasmic reticulum)
   Genes: CYP2D6 or CYP3A5 or CYP2C18 or CYP2E1 or CYP2J2 or CYP19A1 or CYP1B1 or CYP2C9 or CYP2C8 or CYP1A1 or CYP1A2 or CYP4B1 or CYP2U1 or CYP3A4 or CYP3A7 or CYP2S1 or CYP4F11 or CYP4Z1 or CYP4F12 or CYP4X1 or CYP4F8 or CYP2B6 or CYP2F1 or CYP2A13 or CYP2A7 or CYP2A6

176. (reversible) (arm)
   6,7-dihydro-5-oxo-LTB4 + NADP+ → pmet_HMR_1152_REV  (peroxisome)
   Genes: CYP2D6 or CYP3A5 or CYP2C18 or CYP2E1 or CYP2J2 or CYP19A1 or CYP1B1 or CYP2C9 or CYP2C8 or CYP1A1 or CYP1A2 or CYP4B1 or CYP2U1 or CYP3A4 or CYP3A7 or CYP2S1 or CYP4F11 or CYP4Z1 or CYP4F12 or CYP4X1 or CYP4F8 or CYP2B6 or CYP2F1 or CYP2A13 or CYP2A7 or CYP2A6

177. (reversible) (arm)
   6,7-dihydro-LTB4 + NADP+ → pmet_HMR_1153_REV  (cytosol)
   Genes: CYP2D6 or CYP3A5 or CYP2C18 or CYP2E1 or CYP2J2 or CYP19A1 or CYP1B1 or CYP2C9 or CYP2C8 or CYP1A1 or CYP1A2 or CYP4B1 or CYP2U1 or CYP3A4 or CYP3A7 or CYP2S1 or CYP4F11 or CYP4Z1 or CYP4F12 or CYP4X1 or CYP4F8 or CYP2B6 or CYP2F1 or CYP2A13 or CYP2A7 or CYP2A6

178. (reversible) (arm)
   6,7-dihydro-LTB4 + NADP+ → pmet_HMR_1154_REV  (mitochondria)
   Genes: CYP2D6 or CYP3A5 or CYP2C18 or CYP2E1 or CYP2J2 or CYP19A1 or CYP1B1 or CYP2C9 or CYP2C8 or CYP1A1 or CYP1A2 or CYP4B1 or CYP2U1 or CYP3A4 or CYP3A7 or CYP2S1 or CYP4F11 or CYP4Z1 or CYP4F12 or CYP4X1 or CYP4F8 or CYP2B6 or CYP2F1 or CYP2A13 or CYP2A7 or CYP2A6

179. (reversible) (arm)
   6,7-dihydro-LTB4 + NADP+ → pmet_HMR_1155_REV  (endoplasmic reticulum)
   Genes: CYP2D6 or CYP3A5 or CYP2C18 or CYP2E1 or CYP2J2 or CYP19A1 or CYP1B1 or CYP2C9 or CYP2C8 or CYP1A1 or CYP1A2 or CYP4B1 or CYP2U1 or CYP3A4 or CYP3A7 or CYP2S1 or CYP4F11 or CYP4Z1 or CYP4F12 or CYP4X1 or CYP4F8 or CYP2B6 or CYP2F1 or CYP2A13 or CYP2A7 or CYP2A6

180. (reversible) (arm)
   6,7-dihydro-LTB4 + NADP+ → pmet_HMR_1156_REV  (peroxisome)
   Genes: CYP2D6 or CYP3A5 or CYP2C18 or CYP2E1 or CYP2J2 or CYP19A1 or CYP1B1 or CYP2C9 or CYP2C8 or CYP1A1 or CYP1A2 or CYP4B1 or CYP2U1 or CYP3A4 or CYP3A7 or CYP2S1 or CYP4F11 or CYP4Z1 or CYP4F12 or CYP4X1 or CYP4F8 or CYP2B6 or CYP2F1 or CYP2A13 or CYP2A7 or CYP2A6

181. (reversible) (arm)
   6,7-dihydro-5-oxo-LTB4 + ATP + CoA → pmet_HMR_1157_REV  (cytosol)
   Genes: ACSL4 or ACSBG1 or ACSL3 or ACSBG2 or SLC27A2 or ACSL1 or ACSL6 or ACSL5

182. (reversible) (arm)
   6,7-dihydro-5-oxo-LTB4 + ATP + CoA → pmet_HMR_1158_REV  (mitochondria)
   Genes: ACSL4 or ACSBG1 or ACSL3 or ACSBG2 or SLC27A2 or ACSL1 or ACSL6 or ACSL5

183. (reversible) (arm)
   6,7-dihydro-5-oxo-LTB4 + ATP + CoA → pmet_HMR_1159_REV  (endoplasmic reticulum)
   Genes: ACSL4 or ACSBG1 or ACSL3 or ACSBG2 or SLC27A2 or ACSL1 or ACSL6 or ACSL5

184. (reversible) (arm)
   6,7-dihydro-5-oxo-LTB4 + ATP + CoA → pmet_HMR_1160_REV  (peroxisome)
   Genes: ACSL4 or ACSBG1 or ACSL3 or ACSBG2 or SLC27A2 or ACSL1 or ACSL6 or ACSL5

185. (reversible) (arm)
   6-trans-12-epi-LTB4 + NADP+ → pmet_HMR_1190_REV  (cytosol)
   Genes: DHRS4 or CBR1 or CBR3

186. (reversible) (arm)
   6-trans-12-epi-LTB4 + NADP+ → pmet_HMR_1191_REV  (mitochondria)
   Genes: DHRS4 or CBR1 or CBR3

187. (reversible) (arm)
   6-trans-12-epi-LTB4 + NADP+ → pmet_HMR_1192_REV  (peroxisome)
   Genes: DHRS4 or CBR1 or CBR3

188. (reversible) (arm)
   6,7-dihydro-5-oxo-12-epi-LTB4 + NADP+ → pmet_HMR_1193_REV  (cytosol)
   Genes: CYP2D6 or CYP3A5 or CYP2C18 or CYP2E1 or CYP2J2 or CYP19A1 or CYP1B1 or CYP2C9 or CYP2C8 or CYP1A1 or CYP1A2 or CYP4B1 or CYP2U1 or CYP3A4 or CYP3A7 or CYP2S1 or CYP4F11 or CYP4Z1 or CYP4F12 or CYP4X1 or CYP4F8 or CYP2B6 or CYP2F1 or CYP2A13 or CYP2A7 or CYP2A6

189. (reversible) (arm)
   6,7-dihydro-5-oxo-12-epi-LTB4 + NADP+ → pmet_HMR_1194_REV  (mitochondria)
   Genes: CYP2D6 or CYP3A5 or CYP2C18 or CYP2E1 or CYP2J2 or CYP19A1 or CYP1B1 or CYP2C9 or CYP2C8 or CYP1A1 or CYP1A2 or CYP4B1 or CYP2U1 or CYP3A4 or CYP3A7 or CYP2S1 or CYP4F11 or CYP4Z1 or CYP4F12 or CYP4X1 or CYP4F8 or CYP2B6 or CYP2F1 or CYP2A13 or CYP2A7 or CYP2A6

190. (reversible) (arm)
   6,7-dihydro-5-oxo-12-epi-LTB4 + NADP+ → pmet_HMR_1195_REV  (endoplasmic reticulum)
   Genes: CYP2D6 or CYP3A5 or CYP2C18 or CYP2E1 or CYP2J2 or CYP19A1 or CYP1B1 or CYP2C9 or CYP2C8 or CYP1A1 or CYP1A2 or CYP4B1 or CYP2U1 or CYP3A4 or CYP3A7 or CYP2S1 or CYP4F11 or CYP4Z1 or CYP4F12 or CYP4X1 or CYP4F8 or CYP2B6 or CYP2F1 or CYP2A13 or CYP2A7 or CYP2A6

191. (reversible) (arm)
   6,7-dihydro-5-oxo-12-epi-LTB4 + NADP+ → pmet_HMR_1196_REV  (peroxisome)
   Genes: CYP2D6 or CYP3A5 or CYP2C18 or CYP2E1 or CYP2J2 or CYP19A1 or CYP1B1 or CYP2C9 or CYP2C8 or CYP1A1 or CYP1A2 or CYP4B1 or CYP2U1 or CYP3A4 or CYP3A7 or CYP2S1 or CYP4F11 or CYP4Z1 or CYP4F12 or CYP4X1 or CYP4F8 or CYP2B6 or CYP2F1 or CYP2A13 or CYP2A7 or CYP2A6

192. (reversible) (arm)
   6,7-dihydro-5-oxo-12-epi-LTB4 + ATP + CoA → pmet_HMR_1200_REV  (cytosol)
   Genes: ACSL4 or ACSBG1 or ACSL3 or ACSBG2 or SLC27A2 or ACSL1 or ACSL6 or ACSL5

193. (reversible) (arm)
   6,7-dihydro-5-oxo-12-epi-LTB4 + ATP + CoA → pmet_HMR_1201_REV  (mitochondria)
   Genes: ACSL4 or ACSBG1 or ACSL3 or ACSBG2 or SLC27A2 or ACSL1 or ACSL6 or ACSL5

194. (reversible) (arm)
   6,7-dihydro-5-oxo-12-epi-LTB4 + ATP + CoA → pmet_HMR_1202_REV  (endoplasmic reticulum)
   Genes: ACSL4 or ACSBG1 or ACSL3 or ACSBG2 or SLC27A2 or ACSL1 or ACSL6 or ACSL5

195. (reversible) (arm)
   6,7-dihydro-5-oxo-12-epi-LTB4 + ATP + CoA → pmet_HMR_1203_REV  (peroxisome)
   Genes: ACSL4 or ACSBG1 or ACSL3 or ACSBG2 or SLC27A2 or ACSL1 or ACSL6 or ACSL5

196. (reversible) (arm)
   20-CoA-20-oxo-LTB4 + AMP + PPi → pmet_HMR_1248_REV  (cytosol)
   Genes: ACSL4 or ACSBG1 or ACSL3 or ACSBG2 or SLC27A2 or ACSL1 or ACSL6 or ACSL5

197. (reversible) (arm)
   20-CoA-20-oxo-LTB4 + AMP + PPi → pmet_HMR_1249_REV  (mitochondria)
   Genes: ACSL4 or ACSBG1 or ACSL3 or ACSBG2 or SLC27A2 or ACSL1 or ACSL6 or ACSL5

198. (reversible) (arm)
   20-CoA-20-oxo-LTB4 + AMP + PPi → pmet_HMR_1250_REV  (endoplasmic reticulum)
   Genes: ACSL4 or ACSBG1 or ACSL3 or ACSBG2 or SLC27A2 or ACSL1 or ACSL6 or ACSL5

199. (reversible) (arm)
   20-CoA-20-oxo-LTB4 + AMP + PPi → pmet_HMR_1251_REV  (peroxisome)
   Genes: ACSL4 or ACSBG1 or ACSL3 or ACSBG2 or SLC27A2 or ACSL1 or ACSL6 or ACSL5

200. (reversible) (arm)
   10,11-dihydro-LTB4 + ATP + CoA → pmet_HMR_1263_REV  (cytosol)
   Genes: ACSL4 or ACSBG1 or ACSL3 or ACSBG2 or SLC27A2 or ACSL1 or ACSL6 or ACSL5

201. (reversible) (arm)
   10,11-dihydro-LTB4 + ATP + CoA → pmet_HMR_1264_REV  (mitochondria)
   Genes: ACSL4 or ACSBG1 or ACSL3 or ACSBG2 or SLC27A2 or ACSL1 or ACSL6 or ACSL5

202. (reversible) (arm)
   10,11-dihydro-LTB4 + ATP + CoA → pmet_HMR_1265_REV  (endoplasmic reticulum)
   Genes: ACSL4 or ACSBG1 or ACSL3 or ACSBG2 or SLC27A2 or ACSL1 or ACSL6 or ACSL5

203. (reversible) (arm)
   10,11-dihydro-LTB4 + ATP + CoA → pmet_HMR_1266_REV  (peroxisome)
   Genes: ACSL4 or ACSBG1 or ACSL3 or ACSBG2 or SLC27A2 or ACSL1 or ACSL6 or ACSL5

204. (reversible) (arm)
   10,11-dihydro-12-oxo-LTB4 + H+ + NADPH → pmet_HMR_1280_REV  (cytosol)
   Genes: DHRS4 or CBR1 or CBR3

205. (reversible) (arm)
   10,11-dihydro-12-oxo-LTB4 + H+ + NADPH → pmet_HMR_1281_REV  (mitochondria)
   Genes: DHRS4 or CBR1 or CBR3

206. (reversible) (arm)
   10,11-dihydro-12-oxo-LTB4 + H+ + NADPH → pmet_HMR_1282_REV  (peroxisome)
   Genes: DHRS4 or CBR1 or CBR3

207. (reversible) (arm)
   20-COOH-LTE4 + ATP + CoA → pmet_HMR_1290_REV  (peroxisome)
   Genes: ACSL4 or ACSBG1 or ACSL3 or ACSBG2 or SLC27A2 or ACSL1 or ACSL6 or ACSL5

208. (reversible) (arm)
   H2O + omega-COOH-dinor-LTE4-CoA → pmet_HMR_1295_REV  (peroxisome)
   Genes: ACOT7 or ACOT2 or BAAT or ACOT4 or ACOT1 or ACOT6

209. (reversible) (arm)
   18-COOH-(16E)-dinor-LTE5-CoA + 6 H+ + NADPH → pmet_HMR_1297_REV  (peroxisome)
   Genes: DECR1 or DECR2

210. (reversible) (arm)
   18-COOH-(15E)-dinor-LTE4-CoA → pmet_HMR_1298_REV  (peroxisome)
   Genes: EHHADH or ECI1 or ECI2

211. HMR_1241
   10,11-dihydro-20-trihydroxy-LTB4 → 20-COOH-10,11-dihydro-LTB4 + H2O  (cytosol)
   Genes: CYP4F11 or CYP4F22 or CYP4F2 or CYP4F8 or CYP4F3

212. (reversible)
   20-COOH-10,11-dihydro-LTB4 + H2O → 10,11-dihydro-20-trihydroxy-LTB4  (cytosol)
   Genes: ACSL4 or ACSBG1 or ACSL3 or ACSBG2 or SLC27A2 or ACSL1 or ACSL6 or ACSL5

213. (arm)
   20-COOH-10,11-dihydro-LTB4 + NADP+ → pmet_HMR_1244  (cytosol)
   Genes: DHRS4 or CBR1 or CBR3

214. (No1)
   15-oxo-lipoxin A4 [cytosol] + H+ [cytosol] + NADH [cytosol] + 5.55556e-06 prot_P15428 [extracellular] → lipoxin A4 [cytosol] + NAD+ [cytosol]
   Genes: HPGD

215. (reversible) (No1)
   lipoxin A4 [cytosol] + NAD+ [cytosol] + 5.91017e-06 prot_P15428 [extracellular] → 15-oxo-lipoxin A4 [cytosol] + H+ [cytosol] + NADH [cytosol]
   Genes: HPGD

216. (reversible) (arm)
   15-oxo-lipoxin A4 + H+ + NADPH → pmet_HMR_1098_REV  (cytosol)
   Genes: HSD17B14 or HSD3B7 or DHRS2 or HTATIP2 or RDH10 or MDH1B or RDH12 or CBR4 or CTBP1 or RDH13 or BDH2 or HSD11B1L or SDR9C7 or SDR16C5 or HSD11B2 or SDR42E2 or SDR42E1 or AKR1C1 or ADH5 or AKR1B10 or HSD17B11 or AKR1C4 or HSD17B8 or AKR1B15 or RDH14

217. (arm)
   13,14-dihydro-15-oxo-lipoxin A4 + NADP+ → pmet_HMR_1098  (cytosol)
   Genes: HSD17B14 or HSD3B7 or DHRS2 or HTATIP2 or RDH10 or MDH1B or RDH12 or CBR4 or CTBP1 or RDH13 or BDH2 or HSD11B1L or SDR9C7 or SDR16C5 or HSD11B2 or SDR42E2 or SDR42E1 or AKR1C1 or ADH5 or AKR1B10 or HSD17B11 or AKR1C4 or HSD17B8 or AKR1B15 or RDH14

218. (No1)
   13,14-dihydro-15-oxo-lipoxin A4 [cytosol] + H+ [cytosol] + NADPH [cytosol] + 5.55556e-06 prot_P15428 [extracellular] → 13,14-dihydro-lipoxin A4 [cytosol] + NADP+ [cytosol]
   Genes: HPGD

219. (reversible) (No1)
   13,14-dihydro-lipoxin A4 [cytosol] + NADP+ [cytosol] + 5.55556e-06 prot_P15428 [extracellular] → 13,14-dihydro-15-oxo-lipoxin A4 [cytosol] + H+ [cytosol] + NADPH [cytosol]
   Genes: HPGD

Subsystem: Leukotriene metabolism